Glycerophospholipid metabolism in an organism or community that the file does not name
Subsystem of ModelinRefCondition_hgbam_c (bgoli/cbmpy-dev), a genome-scale metabolic model of an organism or community that the file does not name. It holds 24 reactions.
The model file names no subsystems; reactions are grouped by the subsystem or pathway that their identifiers have in BiGG, VMH, KEGG or MetaCyc, so a group may be only a fragment of its pathway.

reaction | equation | compartment | EC | gene rule | PMID
glycerol-3-phosphate acyltransferase (C16_1) | cis-hexadec-9-enoyl-[acyl-carrier protein] (n-C16_1) + Glycerol 3-phosphate => acyl carrier protein + 1-hexadec-9-enoyl-sn-glycerol 3-phosphate | cytosol | 2.3.1.15 | - | -
1-hexadec-7-enoyl-sn-glycerol 3-phosphate O-acyltransferase (n-C16_1) | cis-hexadec-9-enoyl-[acyl-carrier protein] (n-C16_1) + 1-hexadec-9-enoyl-sn-glycerol 3-phosphate => acyl carrier protein + 1,2-dihexadec-9-enoyl-sn-glycerol 3-phosphate | cytosol | 2.3.1.51 | - | -
Phosphatidate phosphatase (n-C16_1) | H2O + 1,2-dihexadec-9-enoyl-sn-glycerol 3-phosphate => Phosphate + 1,2-Diacyl-sn-glycerol (dihexadec-9-enoyl, n-C16_1) | cytosol | - | - | -
CDP-diacylglycerol synthetase (n-C16_1) | H+ + 1,2-dihexadec-9-enoyl-sn-glycerol 3-phosphate + CTP => Diphosphate + CDP-1,2-dihexadec-9-enoylglycerol | cytosol | 2.7.7.41 | - | -
Phosphatidylglycerol synthase (n-C16_1) | CDP-1,2-dihexadec-9-enoylglycerol + Glycerol 3-phosphate => H+ + CMP + Phosphatidylglycerophosphate (dihexadec-9-enoyl, n-C16_1) | cytosol | 2.7.8.5 | - | -
phosphatidylglycerol phosphate phosphatase (n-C16_1) | H2O + Phosphatidylglycerophosphate (dihexadec-9-enoyl, n-C16_1) => Phosphate + Phosphatidylglycerol (dihexadec-9-enoyl, n-C16_1) | cytosol | 3.1.3.27 | - | -
glycerol-3-phosphate acyltransferase (C16_0) | Palmitoyl-ACP (n-C16_0ACP) + Glycerol 3-phosphate => acyl carrier protein + 1-hexadecanoyl-sn-glycerol 3-phosphate | cytosol | 2.3.1.15 | - | -
1-hexadecanoyl-sn-glycerol 3-phosphate O-acyltransferase (n-C16_0) | Palmitoyl-ACP (n-C16_0ACP) + 1-hexadecanoyl-sn-glycerol 3-phosphate => acyl carrier protein + 1,2-dihexadecanoyl-sn-glycerol 3-phosphate | cytosol | 2.3.1.51 | - | -
CDP-diacylglycerol synthetase (n-C16_0) | H+ + 1,2-dihexadecanoyl-sn-glycerol 3-phosphate + CTP => Diphosphate + CDP-1,2-dihexadecanoylglycerol | cytosol | 2.7.7.41 | - | -
Phosphatidylglycerol synthase (n-C16_0) | CDP-1,2-dihexadecanoylglycerol + Glycerol 3-phosphate => H+ + CMP + Phosphatidylglycerophosphate (dihexadecanoyl, n-C16_0) | cytosol | 2.7.8.5 | - | -
phosphatidylglycerol phosphate phosphatase (n-C16_0) | H2O + Phosphatidylglycerophosphate (dihexadecanoyl, n-C16_0) => Phosphate + Phosphatidylglycerol (dihexadecanoyl, n-C16_0) | cytosol | 3.1.3.27 | - | -
Phosphatidate phosphatase (n-C16_0) | H2O + 1,2-dihexadecanoyl-sn-glycerol 3-phosphate => Phosphate + 1,2-Diacyl-sn-glycerol (dihexadecanoyl, n-C16_0) | cytosol | 3.1.3.4 | - | -
glycerol-3-phosphate acyltransferase (C18_1) | cis-octadec-11-enoyl-[acyl-carrier protein] (n-C18_1) + Glycerol 3-phosphate => acyl carrier protein + 1-octadec-11-enoyl-sn-glycerol 3-phosphate | cytosol | 2.3.1.15 | - | -
1-octadec-7-enoyl-sn-glycerol 3-phosphate O-acyltransferase (n-C18_1) | 1-octadec-11-enoyl-sn-glycerol 3-phosphate + cis-octadec-11-enoyl-[acyl-carrier protein] (n-C18_1) => acyl carrier protein + 1,2-dioctadec-11-enoyl-sn-glycerol 3-phosphate | cytosol | 2.3.1.51 | - | -
CDP-diacylglycerol synthetase (n-C18_1) | H+ + 1,2-dioctadec-11-enoyl-sn-glycerol 3-phosphate + CTP => Diphosphate + CDP-1,2-dioctadec-11-enoylglycerol | cytosol | 2.7.7.41 | - | -
Phosphatidylglycerol synthase (n-C18_1) | CDP-1,2-dioctadec-11-enoylglycerol + Glycerol 3-phosphate => H+ + CMP + Phosphatidylglycerophosphate (dioctadec-11-enoyl, n-C18_1) | cytosol | 2.7.8.5 | - | -
phosphatidylglycerol phosphate phosphatase (n-C18_1) | H2O + Phosphatidylglycerophosphate (dioctadec-11-enoyl, n-C18_1) => Phosphate + Phosphatidylglycerol (dioctadec-enoyl, n-C18_1) | cytosol | 3.1.3.27 | - | -
Phosphatidate phosphatase (n-C18_1) | H2O + 1,2-dioctadec-11-enoyl-sn-glycerol 3-phosphate => Phosphate + 1,2-Diacyl-sn-glycerol (dioctadec-11-enoyl, n-C18_1) | cytosol | - | - | -
glycerol-3-phosphate acyltransferase (C18_0) | Octadecanoyl-ACP (n-C18_0ACP) + Glycerol 3-phosphate => acyl carrier protein + 1-octadecanoyl-sn-glycerol 3-phosphate | cytosol | 2.3.1.15 | - | -
1-octadecanoyl-sn-glycerol 3-phosphate O-acyltransferase (n-C18_0) | 1-octadecanoyl-sn-glycerol 3-phosphate + Octadecanoyl-ACP (n-C18_0ACP) => acyl carrier protein + 1,2-dioctadecanoyl-sn-glycerol 3-phosphate | cytosol | 2.3.1.51 | - | -
Phosphatidate phosphatase (n-C18_0) | H2O + 1,2-dioctadecanoyl-sn-glycerol 3-phosphate => Phosphate + 1,2-Diacyl-sn-glycerol (dioctadecanoyl, n-C18_0) | cytosol | - | - | -
CDP-diacylglycerol synthetase (n-C18_0) | H+ + 1,2-dioctadecanoyl-sn-glycerol 3-phosphate + CTP => Diphosphate + CDP-1,2-dioctadecanoylglycerol | cytosol | 2.7.7.41 | - | -
Phosphatidylglycerol synthase (n-C18_0) | CDP-1,2-dioctadecanoylglycerol + Glycerol 3-phosphate => H+ + CMP + Phosphatidylglycerophosphate (dioctadecanoyl, n-C18_0) | cytosol | 2.7.8.5 | - | -
phosphatidylglycerol phosphate phosphatase (n-C18_0) | H2O + Phosphatidylglycerophosphate (dioctadecanoyl, n-C18_0) => Phosphate + Phosphatidylglycerol (dioctadecanoyl, n-C18_0) | cytosol | 3.1.3.27 | - | -